Riboflavin metabolism in Blautia massiliensis (ex Durand et al. 2017)
Subsystem of 1737424.61 (emmamglass/ProbioticsAndWomensHealth), a genome-scale metabolic model of Blautia massiliensis (ex Durand et al. 2017). It holds 10 reactions and 16 genes.
The model file names no subsystems; reactions are grouped by the subsystem or pathway that their identifiers have in BiGG, VMH, KEGG or MetaCyc, so a group may be only a fragment of its pathway.
The model names genes by KEGG entries, such as kqu:AVR78_13105. These are probably homologs, not this organism's own genes.

1. 5-amino-6-(5-phosphoribitylamino)uracil phosphatase (rxn31834_c), EC 3.1.3.-, 3.1.3.104
   5-Amino-6--5-phosphoribitylaminouracil + H2O -> Phosphate + 4--1-D-Ribitylamino-5-aminouracil  (cytosol)
   Genes: kqu:AVR78_13105 or bkw:BkAM31D_06720 or ebm:SG0102_09960 or blab:EYS05_01085 or eat:EAT1b_2511 or erm:EYR00_04730 or bht:DIC78_13130 or bby:CY96_14800 or beo:BEH_03695 or bss:BSUW23_05625

2. 5-amino-6-(D-ribitylamino)uracil butanedionetransferase (rxn32021_c), EC 2.5.1.78
   4--1-D-Ribitylamino-5-aminouracil + 3-4-dihydroxy-2-butanone4-phosphate -> 6-7-Dimethyl-8--1-D-ribityllumazine + 2 H2O + Phosphate + H+  (cytosol)
   Genes: rum:CK1_04900

3. 6,7-Dimethyl-8-(1-D-ribityl)lumazine:6,7-dimethyl-8-(1-D-ribityl) (rxn32591_c), EC 2.5.1.9
   H+ + 2 6-7-Dimethyl-8--1-D-ribityllumazine -> Riboflavin + 4--1-D-Ribitylamino-5-aminouracil  (cytosol)
   Genes: rum:CK1_04880

4. ATP:riboflavin 5'-phosphotransferase (rxn32424_c), EC 2.7.1.26
   ATP + Riboflavin <-> ADP + FMN  (cytosol)
   Genes: blab:EYS05_00395 or sbr:SY1_23010

5. Fmn Hydrolase (rxn38689_c), EC 3.1.3.-, 3.1.3.102, 3.1.3.2
   FMN + H2O -> Riboflavin + Phosphate + H+  (cytosol)
   Genes: kqu:AVR78_13105 or ebm:SG0102_09960 or erm:EYR00_04730

6. ATP:FMN adenylyltransferase (rxn33129_c), EC 2.7.7.2
   ATP + FMN -> PPi + FAD  (cytosol)
   Genes: blab:EYS05_00395 or sbr:SY1_23010

7. 3,4-Dihydroxy-2-butanone 4-phosphate synthase (rxn32814_c), EC 4.1.99.12
   D-Ribulose5-phosphate -> Formate + H+ + 3-4-dihydroxy-2-butanone4-phosphate  (cytosol)
   Genes: blab:EYS05_13905

8. GTP 7,8-8,9-dihydrolase (diphosphate-forming) (rxn32287_c), EC 3.5.4.25
   3 H2O + GTP -> 2,5-Diamino-6-(5'-phosphoribosylamino)-4-pyrimidineone + PPi + Formate + 3 H+  (cytosol)
   Genes: blab:EYS05_13905

9. 2,5-Diamino-6-hydroxy-4-(5-phosphoribosylamino)-pyrimidine 2-aminohydrolase (rxn32932_c), EC 3.5.4.26
   H2O + H+ + 2,5-Diamino-6-(5'-phosphoribosylamino)-4-pyrimidineone -> 5-Amino-6--5-phosphoribosylaminouracil + NH3  (cytosol)
   Genes: blab:EYS05_13895

10. 5-Amino-6-(5-Phosphoribitylamino)Uracil:Nadp+ 1'-Oxidoreductase (rxn33143_c), EC 1.1.1.193
   NADP + 5-Amino-6--5-phosphoribitylaminouracil <-> NADPH + H+ + 5-Amino-6--5-phosphoribosylaminouracil  (cytosol)
   Genes: blab:EYS05_13895

Genes: rum:CK1_04900, kqu:AVR78_13105, bkw:BkAM31D_06720, ebm:SG0102_09960, blab:EYS05_01085, eat:EAT1b_2511, erm:EYR00_04730, bht:DIC78_13130, bby:CY96_14800, beo:BEH_03695, bss:BSUW23_05625, blab:EYS05_00395, sbr:SY1_23010, blab:EYS05_13905, rum:CK1_04880, blab:EYS05_13895